Model Exported from COBRA Toolbox (hongzhonglu/yeast_GEM_multi_omics_analysis): Glutathione metabolism
Organism: Saccharomyces cerevisiae S288C
13 reactions and 21 genes.

reaction | equation | compartment | EC | gene rule | PMID
glutathione peroxidase, mitochondria | 2 glutathione + hydrogen peroxide -> glutathione disulfide + 2 H2O | cytoplasm | - | GRX5 [YPL059W] | -
hydrogen peroxide reductase (thioredoxin) | H+ + hydrogen peroxide + TRX1 -> 2 H2O + TRX1 disulphide | cytoplasm | - | (TRX2 [YGR209C] and AHP1 [YLR109W]) or (TRX1 [YLR043C] and AHP1 [YLR109W]) | -
thioredoxin reductase (NADPH) | NADPH + TRX1 disulphide -> NADP(+) + TRX1 | cytoplasm | - | (TRR1 [YDR353W] and TRX2 [YGR209C]) or (TRR1 [YDR353W] and TRX1 [YLR043C]) or TRR1 [YDR353W] | -
Glutathione S-transferase 1 (EC 2.5.1.18) (GST-I) | RX + glutathione <-> HX + R-S-glutathione | cytoplasm | - | GTT1 [YIR038C] | -
Cys-Gly metallodipeptidase DUG1 (EC 3.4.13.-) (Deficient in utilization of glutathione protein 1) (GSH degradosomal complex subunit DUG1) | H2O + R-S-Cysteinylglycine <-> L-glycine + S-Substituted L-cysteine | cytoplasm | - | DUG1 [YFR044C] | -
glutathione synthetase | ATP + L-gamma-glutamyl-L-cysteine + L-glycine -> ADP + glutathione + H+ + phosphate | cytoplasm | - | GSH2 [YOL049W] | -
glutathione peridoxase | 2 glutathione + hydrogen peroxide -> glutathione disulfide + 2 H2O | cytoplasm | - | URE2 [YNL229C] or GPX2 [YBR244W] or GRX1 [YCL035C] or GRX2 [YDR513W] or HYR1 [YIR037W] or GPX1 [YKL026C] | -
glutathione:dehydroascorbate oxidoreductase | 2 glutathione + dehydroascorbate <-> glutathione disulfide + ascorbate | cytoplasm | - | ECM4 [YKR076W] | -
(5-glutamyl)-peptide:amino-acid 5-glutamyltransferase | glutathione + H2O -> L-cysteinylglycine + L-glutamate | cytoplasm | - | DUG2 [YBR281C] and DUG3 [YNL191W] | -
L-cysteinylglycine dipeptidase | H2O + L-cysteinylglycine <-> L-cysteine + L-glycine | cytoplasm | - | DUG1 [YFR044C] | -
gamma-glutamylcysteine synthetase | ATP + L-cysteine + L-glutamate -> ADP + H+ + L-gamma-glutamyl-L-cysteine + phosphate | cytoplasm | - | GSH1 [YJL101C] | -
Glutathione S-transferase 1 (EC 2.5.1.18) (GST-I) | glutathione + RX <-> HX + R-S-glutathione | cytoplasm | - | GTO3 [YMR251W] or ECM4 [YKR076W] | -
S-adenosylmethioninamine:cadaverine 3-aminopropyltransferase | S-adenosylmethioninamine + cadaverine -> 5'-S-methyl-5'-thioadenosine + H+ + aminopropylcadaverine | cytoplasm | - | SPE3 [YPR069C] or SPE4 [YLR146C] | -

Genes: GSH1, URE2, GPX2, GRX1, GRX2, HYR1, GPX1, GRX5, GSH2, TRX2, AHP1, TRX1, TRR1, DUG2, DUG3, GTT1, GTO3, ECM4, DUG1, SPE3, SPE4